# Cardiolipin Biosynthesis CL(18:4(6Z,9Z,12Z,15Z)/18:2(9Z,12Z)/20:4(5Z,8Z,11Z,14Z)/16:0) (SMP0660537)

Organism: Rattus norvegicus
Category: Metabolite Pathway / Metabolic
Propagated by homology from S

## Summary
Cardiolipin (CL) is an important component of the inner mitochondrial membrane where it constitutes about 20% of the total lipid composition. It is essential for the optimal function of numerous enzymes that are involved in mitochondrial energy metabolism (Wikipedia). Cardiolipin biosynthesis occurs mainly in the mitochondria, but there also exists an alternative synthesis route for CDP-diacylglycerol that takes place in the endoplasmic reticulum. This second route may supplement this pathway. All membrane-localized enzymes are coloured dark green in the image. First, dihydroxyacetone phosphate (or glycerone phosphate) from glycolysis is used by the cytosolic enzyme glycerol-3-phosphate dehydrogenase [NAD(+)] to synthesize sn-glycerol 3-phosphate. Second, the mitochondrial outer membrane enzyme glycerol-3-phosphate acyltransferase esterifies an acyl-group to the sn-1 position of sn-glycerol 3-phosphate to form 1-acyl-sn-glycerol 3-phosphate (lysophosphatidic acid or LPA). Third, the enzyme 1-acyl-sn-glycerol-3-phosphate acyltransferase converts LPA into phosphatidic acid (PA or 1,2-diacyl-sn-glycerol 3-phosphate) by esterifying an acyl-group to the sn-2 position of the glycerol backbone. PA is then transferred to the inner mitochondrial membrane to continue cardiolipin synthesis. Fourth, magnesium-dependent phosphatidate cytidylyltransferase catalyzes the conversion of PA into CDP-diacylglycerol. Fifth, CDP-diacylglycerol--glycerol-3-phosphate 3-phosphatidyltransferase synthesizes phosphatidylglycerophosphate (PGP). Sixth, phosphatidylglycerophosphatase and protein-tyrosine phosphatase dephosphorylates PGP to form phosphatidylglycerol (PG). Last, cardiolipin synthase catalyzes the synthesis of cardiolipin by transferring a phosphatidyl group from a second CDP-diacylglycerol to PG. It requires a divalent metal cation cofactor.

## References
PMID 15057822, PMID 22673903, PMID 15489334, PMID 15632090